Starch and sucrose metabolism in Streptococcus ictaluri 707-05
Subsystem of 764299.3 (emmamglass/ProbioticsAndWomensHealth), a genome-scale metabolic model of Streptococcus ictaluri 707-05. It holds 13 reactions and 23 genes.
The model file names no subsystems; reactions are grouped by the subsystem or pathway that their identifiers have in BiGG, VMH, KEGG or MetaCyc, so a group may be only a fragment of its pathway.
The model names genes by KEGG entries, such as seq:SZO_16160. These are probably homologs, not this organism's own genes.

1. R06088 (rxn28256_c), EC 3.2.1.20, 3.2.1.26, 3.2.1.48
   Sucrose + H2O ⇌ ALPHA-D-GLUCOSE + FRUCTOSE  (cytosol)
   Genes: seq:SZO_16160 or sds:SDEG_1899 or sdg:SDE12394_09415 or kpj:N559_3834

2. Isomaltose 6-alpha-D-glucanohydrolase (rxn15233_c), EC 3.2.1.10
   Brachiose + H2O ⇌ beta-D-Glucose + ALPHA-D-GLUCOSE  (cytosol)
   Genes: cbe:Cbei_0735 or tur:AT726_07565 or vig:BKP57_12935

3. Cellobiose Glucohydrolase (rxn33580_c), EC 3.2.1.21
   CELB + H2O ⇌ 2 beta-D-Glucose  (cytosol)
   Genes: noa:BKM31_32915

4. Alpha,Alpha-Trehalose-6-Phosphate Phosphoglucohydrolase (rxn15073_c), EC 3.2.1.122
   Trehalose 6-phosphate + H2O ⇌ 6-O-phosphonato-alpha-D-glucopyranose + ALPHA-D-GLUCOSE  (cytosol)
   Genes: sik:K710_2133

5. maltose glucohydrolase (rxn32595_c), EC 3.2.1.20
   H2O + Maltose ⇌ 2 ALPHA-D-GLUCOSE  (cytosol)
   Genes: sds:SDEG_1899 or sdg:SDE12394_09415

6. Hexokinase (rxn38344_c), EC 2.7.1.1, 2.7.1.4
   ATP + FRUCTOSE ⇌ ADP + H+ + 6-O-phosphonato-beta-D-fructofuranose  (cytosol)
   Genes: sda:GGS_1686

7. Protein-N(pai)-phosphohistidine:sugar N(pai)-phosphotransferase (rxn15449_c), EC 2.7.1.69
   Maltose + Protein N-pros-phosphohistidine ⇌ maltose-6-phosphate + Protein histidine  (cytosol)
   Genes: sez:Sez_1783 or stk:STP_1502

8. rxn11965 (rxn11965_c), EC 2.7.1.69
   TRHL + Protein N-pros-phosphohistidine ⇌ Trehalose 6-phosphate + Protein histidine  (cytosol)
   Genes: sph:MGAS10270_Spy1851 or siz:SI82_09755

9. R06212 (rxn15604_c), EC 2.7.1.69
   Sucrose + Protein N-pros-phosphohistidine ⇌ 6-Phosphosucrose + Protein histidine  (cytosol)
   Genes: ssq:SSUD9_1825

10. Beta-Fructofuranosidase (rxn30018_c), EC 3.2.1.26
   6-Phosphosucrose + H2O ⇌ D-glucose-6-phosphate + D-Fructose  (cytosol)
   Genes: seq:SZO_16160 or kpj:N559_3834

11. 1,4-alpha-D-Glucan:orthophosphate alpha-D-glucosyltransferase (rxn31426_c), EC 2.4.1.1
   Amylose + Glucose-1-phosphate ⇌ Starch + Phosphate  (cytosol)
   Genes: bha:BH3697 or seq:SZO_07090 or sds:SDEG_1292 or srq:SR187_5610 or sdg:SDE12394_03855 or axl:AXY_17360

12. D-Glucoside glucohydrolase (rxn06403_c), EC 3.2.1.21
   D-Glucoside + H2O ⇌ D-Glucose + ROH  (cytosol)
   Genes: noa:BKM31_32915

13. Adenosine Diphosphate Glucose Pyrophosphorylase (rxn19776_c), EC 2.7.7.27
   ATP + Glucose-1-phosphate → ADPglucose + PPi  (cytosol)
   Genes: sequ:Q426_05230 or sez:Sez_0789